De Novo Triacylglycerol Biosynthesis TG(22:0/20:3(8Z,11Z,14Z)/22:4(7Z,10Z,13Z,16Z)) (SMP0036253, PW037155)

Organism: Homo sapiens
Category: Metabolic

Reactions
1. NADH + Dihydroxyacetone phosphate + Hydrogen Ion => NAD + Glycerol 3-phosphate; catalyst: Glycerol-3-phosphate dehydrogenase [NAD(+)], cytoplasmic (GPD1)
2. Docosanoyl-CoA + Glycerol 3-phosphate => Coenzyme A + LPA(22:0/0:0); catalyst: Glycerol-3-phosphate acyltransferase 1, mitochondrial (GPAM)
3. Dihomo-gamma-Linolenoyl-CoA + LPA(22:0/0:0) => Coenzyme A + PA(22:0/20:3(8Z,11Z,14Z)); catalyst: 1-acyl-sn-glycerol-3-phosphate acyltransferase alpha (AGPAT1)
4. Water + PA(22:0/20:3(8Z,11Z,14Z)) => DG(22:0/20:3(8Z,11Z,14Z)/0:0) + Phosphate; catalyst: Phosphatidate phosphatase LPIN1 (LPIN1)
5. DG(22:0/20:3(8Z,11Z,14Z)/0:0) + Adrenoyl-CoA => Coenzyme A + TG(22:0/20:3(8Z,11Z,14Z)/22:4(7Z,10Z,13Z,16Z)); catalyst: Diacylglycerol O-acyltransferase 1 (DGAT1)

Linked pathways
Glycolysis via Dihydroxyacetone phosphate

Proteins
Glycerol-3-phosphate acyltransferase 1, mitochondrial (GPAM, Q9HCL2); Glycerol-3-phosphate dehydrogenase [NAD(+)], cytoplasmic (GPD1, P21695); 1-acyl-sn-glycerol-3-phosphate acyltransferase alpha (AGPAT1, Q99943); Diacylglycerol O-acyltransferase 1 (DGAT1, O75907); Phosphatidate phosphatase LPIN1 (LPIN1, Q14693)

Metabolites
Adrenoyl-CoA; Coenzyme A; DG(22:0/20:3(8Z,11Z,14Z)/0:0); Dihomo-gamma-Linolenoyl-CoA; Dihydroxyacetone phosphate; Docosanoyl-CoA; Glycerol 3-phosphate; Hydrogen Ion; LPA(22:0/0:0); NAD; NADH; PA(22:0/20:3(8Z,11Z,14Z)); Phosphate; TG(22:0/20:3(8Z,11Z,14Z)/22:4(7Z,10Z,13Z,16Z)); Water

Description
A triglyceride (TG, triacylglycerol, TAG, or triacylglyceride) is an ester derived from glycerol and three fatty acids. Triglycerides are the main constituents of body fat in humans and other animals, as well as vegetable fat. They are also present in the blood to enable the bidirectional transference of adipose fat and blood glucose from the liver, and are a major component of human skin oils. (Wikipedia) De novo biosynthesis of triglycerides is also known as the phosphatidic acid pathway, and it is mainly associated with the liver and adipose tissue. All membrane-localized enzymes are coloured dark green in the image. First, dihydroxyacetone phosphate (or glycerone phosphate) from glycolysis is used by the cytosolic enzyme glycerol-3-phosphate dehydrogenase [NAD(+)] to synthesize sn-glycerol 3-phosphate. Second, the mitochondrial outer membrane enzyme glycerol-3-phosphate acyltransferase esterifies an acyl-group to the sn-1 position of sn-glycerol 3-phosphate to form 1-acyl-sn-glycerol 3-phosphate (lysophosphatidic acid or LPA). The next three steps are localized to the endoplasmic reticulum membrane. The enzyme 1-acyl-sn-glycerol-3-phosphate acyltransferase converts LPA into phosphatidic acid (1,2-diacyl-sn-glycerol 3-phosphate) by esterifying an acyl-group to the sn-2 position of the glycerol backbone. Next, magnesium-dependent phosphatidate phosphatase catalyzes the conversion of phosphatidic acid into diacylglycerol. Last, the enzyme diacylglycerol O-acyltransferase synthesizes triacylglycerol from diacylglycerol and a fatty acyl-CoA.

References
PMID 18238778, PMID 21873652, PMID 16214399, PMID 8944226, PMID 24549054, PMID 7772607, PMID 14702039, PMID 17974005